Biotin metabolism in Pelistega indica
Subsystem of 1414851.3 (emmamglass/ProbioticsAndWomensHealth), a genome-scale metabolic model of Pelistega indica. It holds 6 reactions and 6 genes.
The model file names no subsystems; reactions are grouped by the subsystem or pathway that their identifiers have in BiGG, VMH, KEGG or MetaCyc, so a group may be only a fragment of its pathway.
The model names genes by KEGG entries, such as tas:TASI_0053. These are probably homologs, not this organism's own genes.

reaction | equation | compartment | EC | gene rule | PMID
rxn00792_c: Biotin:CoA ligase (AMP-forming) | BIOT + ATP => Biotinyl-5-AMP + PPi | cytosol | 6.2.1.11, 6.3.4.10, 6.3.4.11 | tas:TASI_0053 | -
rxn06864_c: Biotinyl-5'-AMP:apo-[carboxylase] ligase (AMP-forming) | Apo-[carboxylase] + Biotinyl-5-AMP <=> AMP + 2 H+ + Holo-[carboxylase] | cytosol | 6.3.4.10, 6.3.4.11, 6.3.4.15 | tas:TASI_0053 | -
rxn16385_c: S-Adenosyl-L-Methionine:Malonyl-Coa O-Methyltransferase | S-Adenosyl-L-methionine + Malonyl-CoA <=> Malonyl-CoA methyl ester + S-Adenosyl-homocysteine | cytosol | 2.1.1.197 | amim:MIM_c07340 | -
rxn16573_c: Pimelyl-[Acyl-Carrier Protein] Methyl Ester Hydrolase | O-[S-(6-methoxycarbonylhexanoyl)pantetheine-4'-phosphoryl]-L-serine(1-) residue + H2O <=> 7-Hydroxy-7-oxoheptanoyl-[acyl-carrier protein] + Methanol | cytosol | 3.1.1.85 | pdag:4362423_00060 | -
rxn02297_c: 6-Carboxyhexanoyl-Coa:L-Alanine C-Carboxyhexanoyltransferase (Decarboxylating) | Pimeloyl-CoA + L-Alanine + H+ <=> 8-Amino-7-oxononanoate + CoA + CO2 | cytosol | 2.3.1.47 | paet:NCTC13378_00225 or pmu:PM1901 | -
rxn27779_c: 7,8-diaminonanoate transaminase | S-Adenosyl-L-methionine + 8-Amino-7-oxononanoate <=> 7-8-Diaminononanoate + S-Adenosyl-4-methylthio-2-oxobutanoate | cytosol | 2.6.1.62 | mgra:A4G16_00035 | -